One subsystem of AGORA2 Escherichia coli 5 2239, a genome-scale metabolic model of Escherichia coli 5 2239, version 2.01: 1138 reactions (part 6 of 6).

- H+ [periplasm] + SCH 57871 Glucuronide [periplasm] -> H+ [cytosol] + SCH 57871 Glucuronide [cytosol]. Glucuronate transport in via proton symport SCH 57871 Glucuronide, periplasmatic, no gene assigned.
- SCH 57871 [cytosol] -> SCH 57871 [periplasm]. beta-glucuronidase reaction product export SCH 57871, periplasmatic, no gene assigned.
- SCH 57871 [extracellular space] <-> SCH 57871 [periplasm]. SCH 57871 diffusion extracellular to periplasm, no gene assigned.
- selenite [extracellular space] <-> selenite [periplasm]. selenite diffusion extracellular to periplasm, no gene assigned.
- selenate [extracellular space] <-> selenate [periplasm]. selenate diffusion extracellular to periplasm, no gene assigned.
- D-serine [extracellular space] <-> D-serine [periplasm]. D-serine diffusion extracellular to periplasm, no gene assigned.
- H+ [periplasm] + D-serine [periplasm] <-> H+ [cytosol] + D-serine [cytosol]. d_Serine transport via proton symport, periplasmatic, no gene assigned.
- L-serine [extracellular space] <-> L-serine [periplasm]. L-serine diffusion extracellular to periplasm, no gene assigned.
- H+ [periplasm] + L-serine [periplasm] -> H+ [cytosol] + L-serine [cytosol]. Major Facilitator (Mfs) Tcdb:2.A.18.8.1, periplasmatic, no gene assigned.
- L-serine [periplasm] <-> L-serine [cytosol]. Major Facilitator (Mfs) Tcdb:2.A.1.44.1, periplasmatic, no gene assigned.
- Nw 1689 Acyl Glucuronide [extracellular space] <-> Nw 1689 Acyl Glucuronide [periplasm]. Nw 1689 Acyl Glucuronide diffusion extracellular to periplasm, no gene assigned.
- H+ [periplasm] + Nw 1689 Acyl Glucuronide [periplasm] -> H+ [cytosol] + Nw 1689 Acyl Glucuronide [cytosol]. Glucuronate transport in via proton symport Nw 1689 Acyl Glucuronide, periplasmatic, no gene assigned.
- Nw 1689 (N-Dealkylated Safinamide) [cytosol] -> Nw 1689 (N-Dealkylated Safinamide) [periplasm]. beta-glucuronidase reaction product export Nw 1689 (N-Dealkylated Safinamide), periplasmatic, no gene assigned.
- Nw 1689 (N-Dealkylated Safinamide) [extracellular space] <-> Nw 1689 (N-Dealkylated Safinamide) [periplasm]. Nw 1689 (N-Dealkylated Safinamide) diffusion extracellular to periplasm, no gene assigned.
- Sulfathiazole Glucuronide [extracellular space] <-> Sulfathiazole Glucuronide [periplasm]. Sulfathiazole Glucuronide diffusion extracellular to periplasm, no gene assigned.
- H+ [periplasm] + Sulfathiazole Glucuronide [periplasm] -> H+ [cytosol] + Sulfathiazole Glucuronide [cytosol]. Glucuronate transport in via proton symport Sulfathiazole Glucuronide, periplasmatic, no gene assigned.
- Sulfathiazole [cytosol] -> Sulfathiazole [periplasm]. beta-glucuronidase reaction product export Sulfathiazole, periplasmatic, no gene assigned.
- Sulfathiazole [extracellular space] <-> Sulfathiazole [periplasm]. Sulfathiazole diffusion extracellular to periplasm, no gene assigned.
- Siroheme [extracellular space] <-> Siroheme [periplasm]. Siroheme diffusion extracellular to periplasm, no gene assigned.
- ATP [cytosol] + H2O [cytosol] + Siroheme [periplasm] -> ADP [cytosol] + H+ [cytosol] + phosphate [cytosol] + Siroheme [cytosol]. Siroheme transport via ABC system, periplasmatic, no gene assigned.
- simvastatin-acyl-glucuronide [extracellular space] <-> simvastatin-acyl-glucuronide [periplasm]. simvastatin-acyl-glucuronide diffusion extracellular to periplasm, no gene assigned.
- H+ [periplasm] + simvastatin-acyl-glucuronide [periplasm] -> H+ [cytosol] + simvastatin-acyl-glucuronide [cytosol]. Glucuronate transport in via proton symport simvastatin-acyl-glucuronide, periplasmatic, no gene assigned.
- 2-Sulfamoylacetylphenol Glucuronide [extracellular space] <-> 2-Sulfamoylacetylphenol Glucuronide [periplasm]. 2-Sulfamoylacetylphenol Glucuronide diffusion extracellular to periplasm, no gene assigned.
- H+ [periplasm] + 2-Sulfamoylacetylphenol Glucuronide [periplasm] -> H+ [cytosol] + 2-Sulfamoylacetylphenol Glucuronide [cytosol]. Glucuronate transport in via proton symport 2-Sulfamoylacetylphenol Glucuronide, periplasmatic, no gene assigned.
- 2-Sulfamoylacetylphenol [cytosol] -> 2-Sulfamoylacetylphenol [periplasm]. beta-glucuronidase reaction product export 2-Sulfamoylacetylphenol, periplasmatic, no gene assigned.
- 2-Sulfamoylacetylphenol [extracellular space] <-> 2-Sulfamoylacetylphenol [periplasm]. 2-Sulfamoylacetylphenol diffusion extracellular to periplasm, no gene assigned.
- simvastatin dihydroxy acid form [cytosol] -> simvastatin dihydroxy acid form [periplasm]. beta-glucuronidase reaction product export simvastatin dihydroxy acid form, periplasmatic, no gene assigned.
- simvastatin dihydroxy acid form [extracellular space] <-> simvastatin dihydroxy acid form [periplasm]. simvastatin dihydroxy acid form diffusion extracellular to periplasm, no gene assigned.
- SN38 glucuronide [extracellular space] <-> SN38 glucuronide [periplasm]. SN38 glucuronide diffusion extracellular to periplasm, no gene assigned.
- H+ [periplasm] + SN38 glucuronide [periplasm] -> H+ [cytosol] + SN38 glucuronide [cytosol]. Glucuronate transport in via proton symport SN38 glucuronide, periplasmatic, no gene assigned.
- SN-38 [cytosol] -> SN-38 [periplasm]. beta-glucuronidase reaction product export SN-38 (active metabolite of irinotecan), periplasmatic, no gene assigned.
- SN-38 [extracellular space] <-> SN-38 [periplasm]. SN-38 diffusion extracellular to periplasm, no gene assigned.
- sulfate [extracellular space] <-> sulfate [periplasm]. sulfate diffusion extracellular to periplasm, no gene assigned.
- H+ [periplasm] + sulfate [periplasm] <-> H+ [cytosol] + sulfate [cytosol]. sulfate transport in via proton symport, periplasmatic, no gene assigned.
- ATP [cytosol] + H2O [cytosol] + sulfate [periplasm] -> ADP [cytosol] + H+ [cytosol] + phosphate [cytosol] + sulfate [cytosol]. sulfate transport via ABC system, periplasmatic (EC 3.6.3.25), no gene assigned.
- Spermidine [extracellular space] <-> Spermidine [periplasm]. Spermidine diffusion extracellular to periplasm, no gene assigned.
- ATP [cytosol] + H2O [cytosol] + Spermidine [periplasm] -> ADP [cytosol] + H+ [cytosol] + phosphate [cytosol] + Spermidine [cytosol]. spermidine transport via ABC system, periplasmatic (EC 3.6.3.31), no gene assigned.
- Sulfinpyrazone Glucuronide [extracellular space] <-> Sulfinpyrazone Glucuronide [periplasm]. Sulfinpyrazone Glucuronide diffusion extracellular to periplasm, no gene assigned.
- H+ [periplasm] + Sulfinpyrazone Glucuronide [periplasm] -> H+ [cytosol] + Sulfinpyrazone Glucuronide [cytosol]. Glucuronate transport in via proton symport Sulfinpyrazone Glucuronide, periplasmatic, no gene assigned.
- Sulfinpyrazone Sulfone Glucuronide [extracellular space] <-> Sulfinpyrazone Sulfone Glucuronide [periplasm]. Sulfinpyrazone Sulfone Glucuronide diffusion extracellular to periplasm, no gene assigned.
- H+ [periplasm] + Sulfinpyrazone Sulfone Glucuronide [periplasm] -> H+ [cytosol] + Sulfinpyrazone Sulfone Glucuronide [cytosol]. Glucuronate transport in via proton symport Sulfinpyrazone Sulfone Glucuronide, periplasmatic, no gene assigned.
- Sulfinpyrazone Sulfone [cytosol] -> Sulfinpyrazone Sulfone [periplasm]. beta-glucuronidase reaction product export Sulfinpyrazone Sulfone, periplasmatic, no gene assigned.
- Sulfinpyrazone Sulfone [extracellular space] <-> Sulfinpyrazone Sulfone [periplasm]. Sulfinpyrazone Sulfone diffusion extracellular to periplasm, no gene assigned.
- Sulfinpyrazone [cytosol] -> Sulfinpyrazone [periplasm]. beta-glucuronidase reaction product export Sulfinpyrazone, periplasmatic, no gene assigned.
- Sulfinpyrazone [extracellular space] <-> Sulfinpyrazone [periplasm]. Sulfinpyrazone diffusion extracellular to periplasm, no gene assigned.
- Sitagliptin M3 (Ether Glucuronide Conjugate Of A Hydroxylated Derivative) [extracellular space] <-> Sitagliptin M3 (Ether Glucuronide Conjugate Of A Hydroxylated Derivative) [periplasm]. Sitagliptin M3 (Ether Glucuronide Conjugate Of A Hydroxylated Derivative) diffusion extracellular to periplasm, no gene assigned.
- H+ [periplasm] + Sitagliptin M3 (Ether Glucuronide Conjugate Of A Hydroxylated Derivative) [periplasm] -> H+ [cytosol] + Sitagliptin M3 (Ether Glucuronide Conjugate Of A Hydroxylated Derivative) [cytosol]. Glucuronate transport in via proton symport Sitagliptin M3 (Ether Glucuronide Conjugate Of A Hydroxylated Derivative), periplasm... <Preview truncated at 128 characters>, no gene assigned.
- Sitagliptin M4 (N-Carbomyl Glucuronide Conjugate) [extracellular space] <-> Sitagliptin M4 (N-Carbomyl Glucuronide Conjugate) [periplasm]. Sitagliptin M4 (N-Carbomyl Glucuronide Conjugate) diffusion extracellular to periplasm, no gene assigned.
- H+ [periplasm] + Sitagliptin M4 (N-Carbomyl Glucuronide Conjugate) [periplasm] -> H+ [cytosol] + Sitagliptin M4 (N-Carbomyl Glucuronide Conjugate) [cytosol]. Glucuronate transport in via proton symport Sitagliptin M4 (N-Carbomyl Glucuronide Conjugate), periplasmatic, no gene assigned.
- Sitagliptin [cytosol] -> Sitagliptin [periplasm]. beta-glucuronidase reaction product export Sitagliptin, periplasmatic, no gene assigned.
- Sitagliptin [extracellular space] <-> Sitagliptin [periplasm]. Sitagliptin diffusion extracellular to periplasm, no gene assigned.
- Sucrose [extracellular space] <-> Sucrose [periplasm]. Sucrose diffusion extracellular to periplasm, no gene assigned.
- Phosphoenolpyruvate [cytosol] + Sucrose [periplasm] -> Pyruvate [cytosol] + Sucrose 6-phosphate [cytosol]. sucrose transport via PEP:Pyr PTS, periplasmatic, no gene assigned.
- sulfoacetate [extracellular space] <-> sulfoacetate [periplasm]. sulfoacetate diffusion extracellular to periplasm, no gene assigned.
- ATP [cytosol] + H2O [cytosol] + sulfoacetate [periplasm] -> ADP [cytosol] + H+ [cytosol] + phosphate [cytosol] + sulfoacetate [cytosol]. sulfoacetate transport via ABC system, periplasmatic, no gene assigned.
- S-4-Hydroxywarfarin Glucuronate [extracellular space] <-> S-4-Hydroxywarfarin Glucuronate [periplasm]. S-4-Hydroxywarfarin Glucuronate diffusion extracellular to periplasm, no gene assigned.
- S-4-Hydroxywarfarin Glucuronate [periplasm] + H+ [periplasm] -> S-4-Hydroxywarfarin Glucuronate [cytosol] + H+ [cytosol]. Glucuronate transport in via proton symport S-4-Hydroxywarfarin Glucuronate, periplasmatic, no gene assigned.
- S-4-Hydroxywarfarin [cytosol] -> S-4-Hydroxywarfarin [periplasm]. beta-glucuronidase reaction product export S-4-Hydroxywarfarin, periplasmatic, no gene assigned.
- S-4-Hydroxywarfarin [extracellular space] <-> S-4-Hydroxywarfarin [periplasm]. S-4-Hydroxywarfarin diffusion extracellular to periplasm, no gene assigned.
- S-6-Hydroxywarfarin Glucuronate [extracellular space] <-> S-6-Hydroxywarfarin Glucuronate [periplasm]. S-6-Hydroxywarfarin Glucuronate diffusion extracellular to periplasm, no gene assigned.
- S-6-Hydroxywarfarin Glucuronate [periplasm] + H+ [periplasm] -> S-6-Hydroxywarfarin Glucuronate [cytosol] + H+ [cytosol]. Glucuronate transport in via proton symport S-6-Hydroxywarfarin Glucuronate, periplasmatic, no gene assigned.
- S-6-Hydroxywarfarin [cytosol] -> S-6-Hydroxywarfarin [periplasm]. beta-glucuronidase reaction product export S-6-Hydroxywarfarin, periplasmatic, no gene assigned.
- S-6-Hydroxywarfarin [extracellular space] <-> S-6-Hydroxywarfarin [periplasm]. S-6-Hydroxywarfarin diffusion extracellular to periplasm, no gene assigned.
- D-Tagaturonate [extracellular space] <-> D-Tagaturonate [periplasm]. D-Tagaturonate diffusion extracellular to periplasm, no gene assigned.
- ATP [cytosol] + H2O [cytosol] + D-Tagaturonate [periplasm] -> ADP [cytosol] + H+ [cytosol] + phosphate [cytosol] + D-Tagaturonate [cytosol]. D-Tagaturonate transport via ABC system, periplasmatic, no gene assigned.
- N-(2-Methyl-3-Chlorophenyl)-Anthranilic Acid [extracellular space] <-> N-(2-Methyl-3-Chlorophenyl)-Anthranilic Acid [periplasm]. N-(2-Methyl-3-Chlorophenyl)-Anthranilic Acid diffusion extracellular to periplasm, no gene assigned.
- H+ [periplasm] + N-(2-Methyl-3-Chlorophenyl)-Anthranilic Acid [periplasm] -> H+ [cytosol] + N-(2-Methyl-3-Chlorophenyl)-Anthranilic Acid [cytosol]. Glucuronate transport in via proton symport N-(2-Methyl-3-Chlorophenyl)-Anthranilic Acid, periplasmatic, no gene assigned.
- Taurine [extracellular space] <-> Taurine [periplasm]. Taurine diffusion extracellular to periplasm, no gene assigned.
- ATP [cytosol] + H2O [cytosol] + Taurine [periplasm] -> ADP [cytosol] + H+ [cytosol] + phosphate [cytosol] + Taurine [cytosol]. taurine transport via ABC system, periplasmatic (EC 3.6.3.36), no gene assigned.
- taurocholate [extracellular space] <-> taurocholate [periplasm]. Taurocholate diffusion extracellular to periplasm, no gene assigned.
- taurochenodeoxycholate [extracellular space] <-> taurochenodeoxycholate [periplasm]. taurochenodeoxycholate diffusion extracellular to periplasm, no gene assigned.
- Taurodeoxycholic acid [extracellular space] <-> Taurodeoxycholic acid [periplasm]. Taurodeoxycholic acid diffusion extracellular to periplasm, no gene assigned.
- Troglitazone Glucuronide [extracellular space] <-> Troglitazone Glucuronide [periplasm]. Troglitazone Glucuronide diffusion extracellular to periplasm, no gene assigned.
- H+ [periplasm] + Troglitazone Glucuronide [periplasm] -> H+ [cytosol] + Troglitazone Glucuronide [cytosol]. Glucuronate transport in via proton symport Troglitazone Glucuronide, periplasmatic, no gene assigned.
- Troglitazone [cytosol] -> Troglitazone [periplasm]. beta-glucuronidase reaction product export Troglitazone, periplasmatic, no gene assigned.
- Troglitazone [extracellular space] <-> Troglitazone [periplasm]. Troglitazone diffusion extracellular to periplasm, no gene assigned.
- 5,6,7,8-Tetrahydrofolate [cytosol] -> 5,6,7,8-Tetrahydrofolate [periplasm]. Tetrahydrofolate secretion, periplasmatic, no gene assigned.
- 5,6,7,8-Tetrahydrofolate [extracellular space] <-> 5,6,7,8-Tetrahydrofolate [periplasm]. 5,6,7,8-Tetrahydrofolate diffusion extracellular to periplasm, no gene assigned.
- Thiamin [extracellular space] <-> Thiamin [periplasm]. Thiamin diffusion extracellular to periplasm, no gene assigned.
- ATP [cytosol] + H2O [cytosol] + Thiamin [periplasm] -> ADP [cytosol] + H+ [cytosol] + phosphate [cytosol] + Thiamin [cytosol]. thiamine transport via ABC system, periplasmatic, no gene assigned.
- Thiamin [cytosol] -> Thiamin [periplasm]. Thiamine export via diffusion, periplasmatic, no gene assigned.
- L-threonine [extracellular space] <-> L-threonine [periplasm]. L-threonine diffusion extracellular to periplasm, no gene assigned.
- H+ [periplasm] + L-threonine [periplasm] <-> H+ [cytosol] + L-threonine [cytosol]. L-threonine reversible transport via proton symport, periplasmatic, no gene assigned.
- thiomethyl-sulphoxide-conjugate-acetaminophen [cytosol] -> thiomethyl-sulphoxide-conjugate-acetaminophen [periplasm]. beta-glucuronidase reaction product export thiomethyl-sulphoxide-conjugate-acetaminophen, periplasmatic, no gene assigned.
- thiomethyl-sulphoxide-conjugate-acetaminophen [extracellular space] <-> thiomethyl-sulphoxide-conjugate-acetaminophen [periplasm]. thiomethyl-sulphoxide-conjugate-acetaminophen diffusion extracellular to periplasm, no gene assigned.
- Thymidine [extracellular space] <-> Thymidine [periplasm]. Thymidine diffusion extracellular to periplasm, no gene assigned.
- H+ [periplasm] + Thymidine [periplasm] <-> H+ [cytosol] + Thymidine [cytosol]. Thymidine Transport in via Proton Symport Reversible, periplasmatic, no gene assigned.
- Sodium [periplasm] + Thymidine [periplasm] -> Sodium [cytosol] + Thymidine [cytosol]. Thymidine Transport in via Sodium Symport, periplasmatic, no gene assigned.
- Tolfenamic Acid 1A [cytosol] -> Tolfenamic Acid 1A [periplasm]. beta-glucuronidase reaction product export Tolfenamic Acid 1A, periplasmatic, no gene assigned.
- Tolfenamic Acid 1A [extracellular space] <-> Tolfenamic Acid 1A [periplasm]. Tolfenamic Acid 1A diffusion extracellular to periplasm, no gene assigned.
- Tolfenamic Acid 1B [cytosol] -> Tolfenamic Acid 1B [periplasm]. beta-glucuronidase reaction product export Tolfenamic Acid 1B, periplasmatic, no gene assigned.
- Tolfenamic Acid 1B [extracellular space] <-> Tolfenamic Acid 1B [periplasm]. Tolfenamic Acid 1B diffusion extracellular to periplasm, no gene assigned.
- Tolfenamic Acid 1X [cytosol] -> Tolfenamic Acid 1X [periplasm]. beta-glucuronidase reaction product export Tolfenamic Acid 1X, periplasmatic, no gene assigned.
- Tolfenamic Acid 1X [extracellular space] <-> Tolfenamic Acid 1X [periplasm]. Tolfenamic Acid 1X diffusion extracellular to periplasm, no gene assigned.
- Tolfenamic Acid 2A [cytosol] -> Tolfenamic Acid 2A [periplasm]. beta-glucuronidase reaction product export Tolfenamic Acid 2A, periplasmatic, no gene assigned.
- Tolfenamic Acid 2A [extracellular space] <-> Tolfenamic Acid 2A [periplasm]. Tolfenamic Acid 2A diffusion extracellular to periplasm, no gene assigned.
- Tolfenamic Acid 2 [cytosol] -> Tolfenamic Acid 2 [periplasm]. beta-glucuronidase reaction product export Tolfenamic Acid 2, periplasmatic, no gene assigned.
- Tolfenamic Acid 2 [extracellular space] <-> Tolfenamic Acid 2 [periplasm]. Tolfenamic Acid 2 diffusion extracellular to periplasm, no gene assigned.
- Tolfenamic Acid 3 [cytosol] -> Tolfenamic Acid 3 [periplasm]. beta-glucuronidase reaction product export Tolfenamic Acid 3, periplasmatic, no gene assigned.
- Tolfenamic Acid 3 [extracellular space] <-> Tolfenamic Acid 3 [periplasm]. Tolfenamic Acid 3 diffusion extracellular to periplasm, no gene assigned.
- Tolfenamic Acid 4 [cytosol] -> Tolfenamic Acid 4 [periplasm]. beta-glucuronidase reaction product export Tolfenamic Acid 4, periplasmatic, no gene assigned.
- Tolfenamic Acid 4 [extracellular space] <-> Tolfenamic Acid 4 [periplasm]. Tolfenamic Acid 4 diffusion extracellular to periplasm, no gene assigned.
- N-(2-Hydroxymethyl-3-Chlorophenyl)-Anthranilic Acid [extracellular space] <-> N-(2-Hydroxymethyl-3-Chlorophenyl)-Anthranilic Acid [periplasm]. N-(2-Hydroxymethyl-3-Chlorophenyl)-Anthranilic Acid  diffusion extracellular to periplasm, no gene assigned.
- H+ [periplasm] + N-(2-Hydroxymethyl-3-Chlorophenyl)-Anthranilic Acid [periplasm] -> H+ [cytosol] + N-(2-Hydroxymethyl-3-Chlorophenyl)-Anthranilic Acid [cytosol]. Glucuronate transport in via proton symport N-(2-Hydroxymethyl-3-Chlorophenyl)-Anthranilic Acid, periplasmatic, no gene assigned.
- N-(2-Hydroxymethyl-3-Chloro-4-Hydroxyphenyl)-Anthranilic Acid [extracellular space] <-> N-(2-Hydroxymethyl-3-Chloro-4-Hydroxyphenyl)-Anthranilic Acid [periplasm]. N-(2-Hydroxymethyl-3-Chloro-4-Hydroxyphenyl)-Anthranilic Acid  diffusion extracellular to periplasm, no gene assigned.
- H+ [periplasm] + N-(2-Hydroxymethyl-3-Chloro-4-Hydroxyphenyl)-Anthranilic Acid [periplasm] -> H+ [cytosol] + N-(2-Hydroxymethyl-3-Chloro-4-Hydroxyphenyl)-Anthranilic Acid [cytosol]. Glucuronate transport in via proton symport N-(2-Hydroxymethyl-3-Chloro-4-Hydroxyphenyl)-Anthranilic Acid, periplasmatic, no gene assigned.
- N-(2-Formyl-3-Chlorophenyl) Anthranilic Acid [extracellular space] <-> N-(2-Formyl-3-Chlorophenyl) Anthranilic Acid [periplasm]. N-(2-Formyl-3-Chlorophenyl) Anthranilic Acid  diffusion extracellular to periplasm, no gene assigned.
- H+ [periplasm] + N-(2-Formyl-3-Chlorophenyl) Anthranilic Acid [periplasm] -> H+ [cytosol] + N-(2-Formyl-3-Chlorophenyl) Anthranilic Acid [cytosol]. Glucuronate transport in via proton symport N-(2-Formyl-3-Chlorophenyl) Anthranilic Acid, periplasmatic, no gene assigned.
- Tolfenamic Acid M4A [extracellular space] <-> Tolfenamic Acid M4A [periplasm]. Tolfenamic Acid M4A diffusion extracellular to periplasm, no gene assigned.
- H+ [periplasm] + Tolfenamic Acid M4A [periplasm] -> H+ [cytosol] + Tolfenamic Acid M4A [cytosol]. Glucuronate transport in via proton symport Tolfenamic Acid M4A, periplasmatic, no gene assigned.
- N-(2-Methyl-3- Chloro-4-Hydroxyphenyl)-Anthranilic Acid [extracellular space] <-> N-(2-Methyl-3- Chloro-4-Hydroxyphenyl)-Anthranilic Acid [periplasm]. N-(2-Methyl-3- Chloro-4-Hydroxyphenyl)-Anthranilic Acid  diffusion extracellular to periplasm, no gene assigned.
- H+ [periplasm] + N-(2-Methyl-3- Chloro-4-Hydroxyphenyl)-Anthranilic Acid [periplasm] -> H+ [cytosol] + N-(2-Methyl-3- Chloro-4-Hydroxyphenyl)-Anthranilic Acid [cytosol]. Glucuronate transport in via proton symport N-(2-Methyl-3- Chloro-4-Hydroxyphenyl)-Anthranilic Acid, periplasmatic, no gene assigned.
- Tolfenamic Acid M5A [extracellular space] <-> Tolfenamic Acid M5A [periplasm]. Tolfenamic Acid M5A diffusion extracellular to periplasm, no gene assigned.
- H+ [periplasm] + Tolfenamic Acid M5A [periplasm] -> H+ [cytosol] + Tolfenamic Acid M5A [cytosol]. Glucuronate transport in via proton symport Tolfenamic Acid M5A, periplasmatic, no gene assigned.
- Tolfenamic Acid M5B [extracellular space] <-> Tolfenamic Acid M5B [periplasm]. Tolfenamic Acid M5B diffusion extracellular to periplasm, no gene assigned.
- H+ [periplasm] + Tolfenamic Acid M5B [periplasm] -> H+ [cytosol] + Tolfenamic Acid M5B [cytosol]. Glucuronate transport in via proton symport Tolfenamic Acid M5B, periplasmatic, no gene assigned.
- N-(2-Methyl-3-Chloro-5-Hydroxyphenyl)-Anthranilic Acid [extracellular space] <-> N-(2-Methyl-3-Chloro-5-Hydroxyphenyl)-Anthranilic Acid [periplasm]. N-(2-Methyl-3-Chloro-5-Hydroxyphenyl)-Anthranilic Acid  diffusion extracellular to periplasm, no gene assigned.
- H+ [periplasm] + N-(2-Methyl-3-Chloro-5-Hydroxyphenyl)-Anthranilic Acid [periplasm] -> H+ [cytosol] + N-(2-Methyl-3-Chloro-5-Hydroxyphenyl)-Anthranilic Acid [cytosol]. Glucuronate transport in via proton symport N-(2-Methyl-3-Chloro-5-Hydroxyphenyl)-Anthranilic Acid, periplasmatic, no gene assigned.
- N-(2-Methyl-3-Chloro-5-Hydroxyphenyl)-Anthranilic Acid [cytosol] -> N-(2-Methyl-3-Chloro-5-Hydroxyphenyl)-Anthranilic Acid [periplasm]. beta-glucuronidase reaction product export N-(2-Methyl-3-Chloro-5-Hydroxyphenyl)-Anthranilic Acid, periplasmatic, no gene assigned.
- N-(2-Carboxy-3-Chlorophenyl)-Anthranilic Acid [extracellular space] <-> N-(2-Carboxy-3-Chlorophenyl)-Anthranilic Acid [periplasm]. N-(2-Carboxy-3-Chlorophenyl)-Anthranilic Acid  diffusion extracellular to periplasm, no gene assigned.
- H+ [periplasm] + N-(2-Carboxy-3-Chlorophenyl)-Anthranilic Acid [periplasm] -> H+ [cytosol] + N-(2-Carboxy-3-Chlorophenyl)-Anthranilic Acid [cytosol]. Glucuronate transport in via proton symport N-(2-Carboxy-3-Chlorophenyl)-Anthranilic Acid, periplasmatic, no gene assigned.
- N-(2-Methyl-3-Chloro-4-Metoxyphenyl)-Anthranilic Acid [extracellular space] <-> N-(2-Methyl-3-Chloro-4-Metoxyphenyl)-Anthranilic Acid [periplasm]. N-(2-Methyl-3-Chloro-4-Metoxyphenyl)-Anthranilic Acid  diffusion extracellular to periplasm, no gene assigned.
- H+ [periplasm] + N-(2-Methyl-3-Chloro-4-Metoxyphenyl)-Anthranilic Acid [periplasm] -> H+ [cytosol] + N-(2-Methyl-3-Chloro-4-Metoxyphenyl)-Anthranilic Acid [cytosol]. Glucuronate transport in via proton symport N-(2-Methyl-3-Chloro-4-Metoxyphenyl)-Anthranilic Acid, periplasmatic, no gene assigned.
- Tolfenamic Acid [cytosol] -> Tolfenamic Acid [periplasm]. beta-glucuronidase reaction product export Tolfenamic Acid, periplasmatic, no gene assigned.
- Tolfenamic Acid [extracellular space] <-> Tolfenamic Acid [periplasm]. Tolfenamic Acid diffusion extracellular to periplasm, no gene assigned.
- Telmisartan Glucuronide [extracellular space] <-> Telmisartan Glucuronide [periplasm]. Telmisartan Glucuronide diffusion extracellular to periplasm, no gene assigned.
- H+ [periplasm] + Telmisartan Glucuronide [periplasm] -> H+ [cytosol] + Telmisartan Glucuronide [cytosol]. Glucuronate transport in via proton symport Telmisartan Glucuronide, periplasmatic, no gene assigned.
- Telmisartan [cytosol] -> Telmisartan [periplasm]. beta-glucuronidase reaction product export Telmisartan, periplasmatic, no gene assigned.
- Telmisartan [extracellular space] <-> Telmisartan [periplasm]. Telmisartan diffusion extracellular to periplasm, no gene assigned.
- thiomethyl-conjugate-acetaminophen [cytosol] -> thiomethyl-conjugate-acetaminophen [periplasm]. beta-glucuronidase reaction product export thiomethyl-conjugate-acetaminophen, periplasmatic, no gene assigned.
- thiomethyl-conjugate-acetaminophen [extracellular space] <-> thiomethyl-conjugate-acetaminophen [periplasm]. thiomethyl-conjugate-acetaminophen diffusion extracellular to periplasm, no gene assigned.
- Trimethylamine N-oxide [extracellular space] <-> Trimethylamine N-oxide [periplasm]. Trimethylamine N-oxide diffusion extracellular to periplasm, no gene assigned.
- trimethylamine [extracellular space] <-> trimethylamine [periplasm]. trimethylamine diffusion extracellular to periplasm, no gene assigned.
- Tolcapone N-Acetyl Amino Glucuronide [extracellular space] <-> Tolcapone N-Acetyl Amino Glucuronide [periplasm]. Tolcapone N-Acetyl Amino Glucuronide diffusion extracellular to periplasm, no gene assigned.
- H+ [periplasm] + Tolcapone N-Acetyl Amino Glucuronide [periplasm] -> H+ [cytosol] + Tolcapone N-Acetyl Amino Glucuronide [cytosol]. Glucuronate transport in via proton symport Tolcapone N-Acetyl Amino Glucuronide, periplasmatic, no gene assigned.
- Tolcapone N-Acetyl Amino Metabolite [cytosol] -> Tolcapone N-Acetyl Amino Metabolite [periplasm]. beta-glucuronidase reaction product export Tolcapone N-Acetyl Amino Metabolite, periplasmatic, no gene assigned.
- Tolcapone N-Acetyl Amino Metabolite [extracellular space] <-> Tolcapone N-Acetyl Amino Metabolite [periplasm]. Tolcapone N-Acetyl Amino Metabolite diffusion extracellular to periplasm, no gene assigned.
- Tolcapone Amine Glucuronide [extracellular space] <-> Tolcapone Amine Glucuronide [periplasm]. Tolcapone Amine Glucuronide diffusion extracellular to periplasm, no gene assigned.
- H+ [periplasm] + Tolcapone Amine Glucuronide [periplasm] -> H+ [cytosol] + Tolcapone Amine Glucuronide [cytosol]. Glucuronate transport in via proton symport Tolcapone Amine Glucuronide, periplasmatic, no gene assigned.
- Tolcapone Amine Derivative [cytosol] -> Tolcapone Amine Derivative [periplasm]. beta-glucuronidase reaction product export Tolcapone Amine Derivative, periplasmatic, no gene assigned.
- Tolcapone Amine Derivative [extracellular space] <-> Tolcapone Amine Derivative [periplasm]. Tolcapone Amine Derivative diffusion extracellular to periplasm, no gene assigned.
- Tolcapone 3-Beta-D-Glucuronide [extracellular space] <-> Tolcapone 3-Beta-D-Glucuronide [periplasm]. Tolcapone 3-Beta-D-Glucuronide diffusion extracellular to periplasm, no gene assigned.
- H+ [periplasm] + Tolcapone 3-Beta-D-Glucuronide [periplasm] -> H+ [cytosol] + Tolcapone 3-Beta-D-Glucuronide [cytosol]. Glucuronate transport in via proton symport Tolcapone 3-Beta-D-Glucuronide, periplasmatic, no gene assigned.
- Tolcapone [cytosol] -> Tolcapone [periplasm]. beta-glucuronidase reaction product export Tolcapone?Ñ?è, periplasmatic, no gene assigned.
- Tolcapone [extracellular space] <-> Tolcapone [periplasm]. Tolcapone?Ñ?è diffusion extracellular to periplasm, no gene assigned.
- Tempol Hydroxylamine [cytosol] -> Tempol Hydroxylamine [periplasm]. beta-glucuronidase reaction product export Tempol Hydroxylamine, periplasmatic, no gene assigned.
- Tempol Hydroxylamine [extracellular space] <-> Tempol Hydroxylamine [periplasm]. Tempol Hydroxylamine diffusion extracellular to periplasm, no gene assigned.
- Tempol 1-O-Glucuronide And 4-O-Glucoside [extracellular space] <-> Tempol 1-O-Glucuronide And 4-O-Glucoside [periplasm]. Tempol 1-O-Glucuronide And 4-O-Glucoside diffusion extracellular to periplasm, no gene assigned.
- H+ [periplasm] + Tempol 1-O-Glucuronide And 4-O-Glucoside [periplasm] -> H+ [cytosol] + Tempol 1-O-Glucuronide And 4-O-Glucoside [cytosol]. Glucuronate transport in via proton symport Tempol 1-O-Glucuronide And 4-O-Glucoside, periplasmatic, no gene assigned.
- Tempol 4-O-Glucuronide [extracellular space] <-> Tempol 4-O-Glucuronide [periplasm]. Tempol 4-O-Glucuronide diffusion extracellular to periplasm, no gene assigned.
- H+ [periplasm] + Tempol 4-O-Glucuronide [periplasm] -> H+ [cytosol] + Tempol 4-O-Glucuronide [cytosol]. Glucuronate transport in via proton symport Tempol 4-O-Glucuronide, periplasmatic, no gene assigned.
- Tempol 4-O-Glucoside [cytosol] -> Tempol 4-O-Glucoside [periplasm]. beta-glucuronidase reaction product export Tempol 4-O-Glucoside, periplasmatic, no gene assigned.
- Tempol 4-O-Glucoside [extracellular space] <-> Tempol 4-O-Glucoside [periplasm]. Tempol 4-O-Glucoside diffusion extracellular to periplasm, no gene assigned.
- Trehalose [extracellular space] <-> Trehalose [periplasm]. Trehalose diffusion extracellular to periplasm, no gene assigned.
- Phosphoenolpyruvate [cytosol] + Trehalose [periplasm] -> Pyruvate [cytosol] + alpha,alpha-Trehalose 6-phosphate [cytosol]. trehalose transport via PEP:Pyr PTS, periplasmatic (EC 2.7.1.69), no gene assigned.
- L-tryptophan [extracellular space] <-> L-tryptophan [periplasm]. L-tryptophan diffusion extracellular to periplasm, no gene assigned.
- H+ [periplasm] + L-tryptophan [periplasm] <-> H+ [cytosol] + L-tryptophan [cytosol]. L-tryptophan reversible transport via proton symport, periplasmatic, no gene assigned.
- thiomethyl-sulphoxide-acetaminophen-glucuronide [extracellular space] <-> thiomethyl-sulphoxide-acetaminophen-glucuronide [periplasm]. thiomethyl-sulphoxide-acetaminophen-glucuronide diffusion extracellular to periplasm, no gene assigned.
- H+ [periplasm] + thiomethyl-sulphoxide-acetaminophen-glucuronide [periplasm] -> H+ [cytosol] + thiomethyl-sulphoxide-acetaminophen-glucuronide [cytosol]. Glucuronate transport in via proton symport thiomethyl-sulphoxide-acetaminophen-glucuronide, periplasmatic, no gene assigned.
- thiosulfate(2-) [extracellular space] <-> thiosulfate(2-) [periplasm]. thiosulfate(2-) diffusion extracellular to periplasm, no gene assigned.
- ATP [cytosol] + H2O [cytosol] + thiosulfate(2-) [periplasm] -> ADP [cytosol] + H+ [cytosol] + phosphate [cytosol] + thiosulfate(2-) [cytosol]. thiosulfate transport via ABC system, periplasmatic (EC 3.6.3.25), no gene assigned.
- tetradecanoate (n-C14:0) [extracellular space] <-> tetradecanoate (n-C14:0) [periplasm]. tetradecanoate (n-C14:0) diffusion extracellular to periplasm, no gene assigned.
- H+ [periplasm] + tetradecanoate (n-C14:0) [periplasm] -> H+ [cytosol] + tetradecanoate (n-C14:0) [cytosol]. Tetradecanoate transport via proton symport, periplasmatic, no gene assigned.
- L-tyrosine [extracellular space] <-> L-tyrosine [periplasm]. L-tyrosine diffusion extracellular to periplasm, no gene assigned.
- H+ [periplasm] + L-tyrosine [periplasm] <-> H+ [cytosol] + L-tyrosine [cytosol]. L-tyrosine reversible transport via proton symport, periplasmatic, no gene assigned.
- uracil [extracellular space] <-> uracil [periplasm]. uracil diffusion extracellular to periplasm, no gene assigned.
- H+ [periplasm] + uracil [periplasm] -> H+ [cytosol] + uracil [cytosol]. uracil transport in via proton symport, periplasmatic, no gene assigned.
- Uridine [extracellular space] <-> Uridine [periplasm]. Uridine diffusion extracellular to periplasm, no gene assigned.
- H+ [periplasm] + Uridine [periplasm] <-> H+ [cytosol] + Uridine [cytosol]. Uridine Transport in via Proton Symport Reversible, periplasmatic, no gene assigned.
- Sodium [periplasm] + Uridine [periplasm] -> Sodium [cytosol] + Uridine [cytosol]. Uridine Transport in via Sodium Symport, periplasmatic, no gene assigned.
- L-valine [extracellular space] <-> L-valine [periplasm]. L-valine diffusion extracellular to periplasm, no gene assigned.
- ATP [cytosol] + H2O [cytosol] + L-valine [periplasm] -> ADP [cytosol] + H+ [cytosol] + phosphate [cytosol] + L-valine [cytosol]. L-valine transport via ABC system, periplasmatic, no gene assigned.
- H+ [periplasm] + L-valine [periplasm] <-> H+ [cytosol] + L-valine [cytosol]. L-valine reversible transport via proton symport, periplasmatic, no gene assigned.
- Xanthine [extracellular space] <-> Xanthine [periplasm]. Xanthine diffusion extracellular to periplasm, no gene assigned.
- H+ [periplasm] + Xanthine [periplasm] -> H+ [cytosol] + Xanthine [cytosol]. xanthine transport in via proton symport, periplasmatic, no gene assigned.
- aldehydo-D-xylose [extracellular space] <-> aldehydo-D-xylose [periplasm]. aldehydo-D-xylose diffusion extracellular to periplasm, no gene assigned.
- ATP [cytosol] + H2O [cytosol] + aldehydo-D-xylose [periplasm] -> ADP [cytosol] + H+ [cytosol] + phosphate [cytosol] + aldehydo-D-xylose [cytosol]. D-xylose transport via ABC system, periplasmatic, no gene assigned.
- aldehydo-D-xylose [periplasm] <-> aldehydo-D-xylose [cytosol]. D-Xylose Reversible Transport, periplasmatic, no gene assigned.
- Zinc [extracellular space] <-> Zinc [periplasm]. Zinc diffusion extracellular to periplasm, no gene assigned.
- ATP [cytosol] + H2O [cytosol] + Zinc [periplasm] -> ADP [cytosol] + H+ [cytosol] + phosphate [cytosol] + Zinc [cytosol]. zinc transport via ABC system, periplasmatic (EC 3.6.3.5), no gene assigned.

Subsystem: Transport, periplasmatic